A KEGG organism pathway
Organism: Spiroplasma turonicum (Prokaryotes > Bacteria > Mycoplasmatota > Spiroplasma)
Projected from a reference pathway through KEGG orthologs, so not all of it need apply to this organism.

Reactions:
- 2-Oxoglutarate => Succinyl-CoA. 2-Oxoglutarate + CoA + NAD+ <=> Succinyl-CoA + CO2 + NADH + H+ (R08549, EC 1.2.1.105). Catalysed by dihydrolipoyl dehydrogenase: pdhD (STURON_00461).
- 2-Oxoadipate => Glutaryl-CoA. 2-Oxoadipate + CoA + NAD+ <=> Glutaryl-CoA + CO2 + NADH + H+ (R01933, EC 1.2.1.-). Catalysed by dihydrolipoyl dehydrogenase: pdhD.
- Pyruvate => Acetyl-CoA. Pyruvate + CoA + NAD+ <=> Acetyl-CoA + CO2 + NADH + H+ (R00209, EC 1.2.1.104). Catalysed by pyruvate dehydrogenase E1 component subunit alpha: pdhA (STURON_00458); pyruvate dehydrogenase E1 component subunit beta: pdhB (STURON_00459); dihydrolipoyl dehydrogenase: pdhD; pyruvate dehydrogenase E2 component (dihydrolipoyllysine-residue acetyltransferase): pdhC (STURON_00460).
- 3-Methyl-2-oxobutanoic acid => 2-Methylpropanoyl-CoA. 3-Methyl-2-oxobutanoic acid + CoA + NAD+ <=> 2-Methylpropanoyl-CoA + CO2 + NADH + H+ (R01210, EC 1.2.1.25). Catalysed by dihydrolipoyl dehydrogenase: pdhD.
- (S)-3-Methyl-2-oxopentanoic acid => (S)-2-Methylbutanoyl-CoA. (S)-3-Methyl-2-oxopentanoic acid + CoA + NAD+ <=> (S)-2-Methylbutanoyl-CoA + CO2 + NADH + H+ (R03171, EC 1.2.1.25). Catalysed by dihydrolipoyl dehydrogenase: pdhD.
- 4-Methyl-2-oxopentanoate => 3-Methylbutanoyl-CoA. 4-Methyl-2-oxopentanoate + CoA + NAD+ <=> 3-Methylbutanoyl-CoA + CO2 + NADH + H+ (R01651, EC 1.2.1.25). Catalysed by dihydrolipoyl dehydrogenase: pdhD.

The pathway described above: 2-Oxocarboxylic acid metabolism - Spiroplasma turonicum
KEGG pathway stur01210
Class: Pathway map

2-Oxocarboxylic acids, also called 2-oxo acids and alpha-keto acids, are the most elementary set of metabolites that includes pyruvate (2-oxopropanoate), 2-oxobutanoate, oxaloacetate (2-oxosuccinate) and 2-oxoglutarate. This diagram illustrates the architecture of chain extension and modification reaction modules for 2-oxocarboxylic acids. The chain extension module RM001 is a tricarboxylic pathway where acetyl-CoA derived carbon is used to extend the chain length by one. The chain modification modules RM002 (including RM032) and RM033, together with a reductive amination step (RC00006 or RC00036), generate basic and branched-chain amino acids, respectively. The modification module RM030 is used in the biosynthesis of glucosinolates, a class of plant secondary metabolites, for conversion to oxime followed by addition of thio-glucose moiety. Furthermore, the chain extension from 2-oxoadipate to 2-oxosuberate is followed by coenzyme B biosynthesis in methonogenic archaea.

Modules complete in this genome:
- Pyruvate oxidation, pyruvate => acetyl-CoA (M00307)
